Pathway: Metabolic pathways - Candidatus Electronema aureum (part 1 of 3)
KEGG pathway eaq01100
Organism: Candidatus Electronema aureum (Prokaryotes > Bacteria > Thermodesulfobacteriota > Electronema)
The steps and any description are KEGG's general ones. This genome's genes are matched to them by orthology.
Only part of this genome's gene assignments is listed here.
Class: Pathway map

[Valine/isoleucine biosynthesis, pyruvate => valine / 2-oxobutanoate => isoleucine (module M00019, complete in this genome)]
Step 1: Pyruvate <=> (S)-2-Acetolactate. (S)-2-Acetolactate + CO2 <=> 2 Pyruvate (R00226, EC 2.2.1.6). Catalysed by acetolactate synthase I/II/III large subunit: LDFHOB_08060; acetolactate synthase I/III small subunit: ilvN (LDFHOB_11510).
Step 2: (S)-2-Acetolactate <=> 3-Hydroxy-3-methyl-2-oxobutanoic acid (R05071, EC 1.1.1.86). Catalysed by ketol-acid reductoisomerase: ilvC (LDFHOB_14290).
Step 3: 3-Hydroxy-3-methyl-2-oxobutanoic acid => (R)-2,3-Dihydroxy-3-methylbutanoate. (R)-2,3-Dihydroxy-3-methylbutanoate + NADP+ <=> 3-Hydroxy-3-methyl-2-oxobutanoic acid + NADPH + H+ (R04440, EC 1.1.1.86). Catalysed by ketol-acid reductoisomerase: ilvC.
Alternative to steps 2-3: (S)-2-Acetolactate => (R)-2,3-Dihydroxy-3-methylbutanoate. (R)-2,3-Dihydroxy-3-methylbutanoate + NADP+ <=> (S)-2-Acetolactate + NADPH + H+ (R04439, EC 1.1.1.86). Catalysed by ketol-acid reductoisomerase: ilvC.
Step 4: (R)-2,3-Dihydroxy-3-methylbutanoate <=> 3-Methyl-2-oxobutanoic acid. (R)-2,3-Dihydroxy-3-methylbutanoate <=> 3-Methyl-2-oxobutanoic acid + H2O (R04441, EC 4.2.1.9). Catalysed by dihydroxy-acid dehydratase: ilvD (LDFHOB_05835).
Step 5: 3-Methyl-2-oxobutanoic acid <=> L-Valine. Reaction R01214.
Step 6: New starting compound: 2-Oxobutanoate <=> (S)-2-Aceto-2-hydroxybutanoate. Pyruvate + 2-Oxobutanoate <=> (S)-2-Aceto-2-hydroxybutanoate + CO2 (R08648, EC 2.2.1.6). Catalysed by acetolactate synthase I/II/III large subunit: LDFHOB_08060; acetolactate synthase I/III small subunit: ilvN.
Step 7: (S)-2-Aceto-2-hydroxybutanoate <=> (R)-3-Hydroxy-3-methyl-2-oxopentanoate (R05069, EC 1.1.1.86). Catalysed by ketol-acid reductoisomerase: ilvC.
Step 8: (R)-3-Hydroxy-3-methyl-2-oxopentanoate => (R)-2,3-Dihydroxy-3-methylpentanoate. (R)-2,3-Dihydroxy-3-methylpentanoate + NADP+ <=> (R)-3-Hydroxy-3-methyl-2-oxopentanoate + NADPH + H+ (R05068, EC 1.1.1.86). Catalysed by ketol-acid reductoisomerase: ilvC.
Step 9: (R)-2,3-Dihydroxy-3-methylpentanoate <=> (S)-3-Methyl-2-oxopentanoic acid. (R)-2,3-Dihydroxy-3-methylpentanoate <=> (S)-3-Methyl-2-oxopentanoic acid + H2O (R05070, EC 4.2.1.9). Catalysed by dihydroxy-acid dehydratase: ilvD.
Step 10: (S)-3-Methyl-2-oxopentanoic acid <=> L-Isoleucine. Reaction R02199.

[Cobalamin biosynthesis, cobyrinate a,c-diamide => cobalamin (module M00122, complete in this genome)]
Step 1: Cob(II)yrinate a,c diamide <=> Adenosyl cobyrinate a,c diamide. 2 ATP + 2 Cob(II)yrinate a,c diamide + [Reduced NADPH---hemoprotein reductase] <=> 2 Triphosphate + 2 Adenosyl cobyrinate a,c diamide + [Oxidized NADPH---hemoprotein reductase] (R12184, EC 2.5.1.17). Catalysed by cob(I)alamin adenosyltransferase: cobO (LDFHOB_10260).
Step 2: Adenosyl cobyrinate a,c diamide <=> Adenosyl cobyrinate hexaamide. Reaction R05225.
Step 3: Adenosyl cobyrinate hexaamide <=> Adenosyl cobinamide. ATP + Adenosyl cobyrinate hexaamide + (R)-1-Aminopropan-2-ol <=> ADP + Orthophosphate + Adenosyl cobinamide (R07302, EC 6.3.1.10). Catalysed by adenosylcobinamide-phosphate synthase: cbiB (LDFHOB_14475).
Step 4: Adenosyl cobinamide <=> Adenosyl cobinamide phosphate. Adenosyl cobinamide + ATP <=> Adenosyl cobinamide phosphate + ADP (R05221, EC 2.7.1.156). Catalysed by adenosylcobinamide kinase / adenosylcobinamide-phosphate guanylyltransferase: cobU (LDFHOB_08560). Alternatively: Adenosyl cobinamide + GTP <=> Adenosyl cobinamide phosphate + GDP (R06558, EC 2.7.1.156). Catalysed by adenosylcobinamide kinase / adenosylcobinamide-phosphate guanylyltransferase: cobU.
Alternative to steps 3-4: Adenosyl cobyrinate hexaamide <=> Adenosyl cobinamide phosphate. Adenosyl cobyrinate hexaamide + D-1-Aminopropan-2-ol O-phosphate + ATP <=> Adenosyl cobinamide phosphate + ADP + Orthophosphate (R06529, EC 6.3.1.10). Catalysed by adenosylcobinamide-phosphate synthase: cbiB.
Step 5: Adenosyl cobinamide phosphate <=> Adenosine-GDP-cobinamide. Adenosyl cobinamide phosphate + GTP <=> Adenosine-GDP-cobinamide + Diphosphate (R05222, EC 2.7.7.62). Catalysed by adenosylcobinamide kinase / adenosylcobinamide-phosphate guanylyltransferase: cobU.
Step 6: New starting compound: Dimethylbenzimidazole <=> N1-(5-Phospho-alpha-D-ribosyl)-5,6-dimethylbenzimidazole. Nicotinate D-ribonucleotide + Dimethylbenzimidazole <=> Nicotinate + N1-(5-Phospho-alpha-D-ribosyl)-5,6-dimethylbenzimidazole + H+ (R04148, EC 2.4.2.21). Catalysed by nicotinate-nucleotide--dimethylbenzimidazole phosphoribosyltransferase: cobT (LDFHOB_11455).
Step 7: N1-(5-Phospho-alpha-D-ribosyl)-5,6-dimethylbenzimidazole <=> alpha-Ribazole. Reaction R04594.
Step 8: Adenosine-GDP-cobinamide + alpha-Ribazole <=> Cobamide coenzyme. Cobamide coenzyme + GMP <=> Adenosine-GDP-cobinamide + alpha-Ribazole (R05223, EC 2.7.8.26). Catalysed by adenosylcobinamide-GDP ribazoletransferase: cobS (LDFHOB_11450).

[UDP-MurNAc biosynthesis, Fru-6P => UDP-MurNAc (module M00995, complete in this genome)]
Step 1: D-Fructose 6-phosphate <=> D-Glucosamine 6-phosphate. L-Glutamine + D-Fructose 6-phosphate <=> L-Glutamate + D-Glucosamine 6-phosphate (R00768, EC 2.6.1.16). Catalysed by glutamine---fructose-6-phosphate transaminase (isomerizing): glmS (LDFHOB_13790).
Step 2: D-Glucosamine 6-phosphate <=> alpha-D-Glucosamine 1-phosphate. alpha-D-Glucosamine 1-phosphate <=> D-Glucosamine 6-phosphate (R02060, EC 5.4.2.10). Catalysed by phosphoglucosamine mutase: glmM (LDFHOB_01165).
Step 3: alpha-D-Glucosamine 1-phosphate <=> N-Acetyl-alpha-D-glucosamine 1-phosphate. Acetyl-CoA + alpha-D-Glucosamine 1-phosphate <=> CoA + N-Acetyl-alpha-D-glucosamine 1-phosphate (R05332, EC 2.3.1.157). Catalysed by bifunctional UDP-N-acetylglucosamine pyrophosphorylase / glucosamine-1-phosphate N-acetyltransferase: LDFHOB_03325.
Step 4: N-Acetyl-alpha-D-glucosamine 1-phosphate <=> UDP-N-acetyl-alpha-D-glucosamine. UTP + N-Acetyl-alpha-D-glucosamine 1-phosphate <=> Diphosphate + UDP-N-acetyl-alpha-D-glucosamine (R00416, EC 2.7.7.23). Catalysed by bifunctional UDP-N-acetylglucosamine pyrophosphorylase / glucosamine-1-phosphate N-acetyltransferase: LDFHOB_03325.
Step 5: UDP-N-acetyl-alpha-D-glucosamine <=> UDP-N-acetyl-3-(1-carboxyvinyl)-D-glucosamine. Phosphoenolpyruvate + UDP-N-acetyl-alpha-D-glucosamine <=> UDP-N-acetyl-3-(1-carboxyvinyl)-D-glucosamine + Orthophosphate (R00660, EC 2.5.1.7). Catalysed by UDP-N-acetylglucosamine 1-carboxyvinyltransferase: murA (LDFHOB_07265).
Step 6: UDP-N-acetyl-3-(1-carboxyvinyl)-D-glucosamine <=> UDP-N-acetylmuramate. UDP-N-acetylmuramate + NAD+ <=> UDP-N-acetyl-3-(1-carboxyvinyl)-D-glucosamine + NADH + H+ (R03191, EC 1.3.1.98). Catalysed by UDP-N-acetylmuramate dehydrogenase: murB (LDFHOB_05515). Alternatively: UDP-N-acetylmuramate + NADP+ <=> UDP-N-acetyl-3-(1-carboxyvinyl)-D-glucosamine + NADPH + H+ (R03192, EC 1.3.1.98). Catalysed by UDP-N-acetylmuramate dehydrogenase: murB.

[Lysine biosynthesis, DAP aminotransferase pathway, aspartate => lysine (module M00527, complete in this genome)]
Step 1: L-Aspartate <=> 4-Phospho-L-aspartate. Reaction R00480.
Step 2: 4-Phospho-L-aspartate <=> L-Aspartate 4-semialdehyde. L-Aspartate 4-semialdehyde + Orthophosphate + NADP+ <=> 4-Phospho-L-aspartate + NADPH + H+ (R02291, EC 1.2.1.11). Catalysed by aspartate-semialdehyde dehydrogenase: asd (LDFHOB_10210).
Step 3: L-Aspartate 4-semialdehyde <=> (2S,4S)-4-Hydroxy-2,3,4,5-tetrahydrodipicolinate. L-Aspartate 4-semialdehyde + Pyruvate <=> (2S,4S)-4-Hydroxy-2,3,4,5-tetrahydrodipicolinate + H2O (R10147, EC 4.3.3.7). Catalysed by 4-hydroxy-tetrahydrodipicolinate synthase: dapA (LDFHOB_12195).
Step 4: (2S,4S)-4-Hydroxy-2,3,4,5-tetrahydrodipicolinate <=> 2,3,4,5-Tetrahydrodipicolinate. Reaction R04198 or R04199.
Step 5: 2,3,4,5-Tetrahydrodipicolinate <=> LL-2,6-Diaminoheptanedioate. LL-2,6-Diaminoheptanedioate + 2-Oxoglutarate <=> 2,3,4,5-Tetrahydrodipicolinate + L-Glutamate + H2O (R07613, EC 2.6.1.83). Catalysed by LL-diaminopimelate aminotransferase: LDFHOB_13190.
Step 6: LL-2,6-Diaminoheptanedioate <=> meso-2,6-Diaminoheptanedioate (R02735, EC 5.1.1.7). Catalysed by diaminopimelate epimerase: dapF (LDFHOB_12210).
Step 7: meso-2,6-Diaminoheptanedioate <=> L-Lysine. meso-2,6-Diaminoheptanedioate <=> L-Lysine + CO2 (R00451, EC 4.1.1.20). Catalysed by diaminopimelate decarboxylase: lysA (LDFHOB_03310).

[Tryptophan biosynthesis, chorismate => tryptophan (module M00023, complete in this genome)]
Step 1: Chorismate <=> Anthranilate. Chorismate + Ammonia <=> Anthranilate + Pyruvate + H2O (R00985, EC 4.1.3.27). Catalysed by anthranilate synthase component I: trpE (LDFHOB_03990). Alternatively: Chorismate + L-Glutamine <=> Anthranilate + Pyruvate + L-Glutamate (R00986, EC 4.1.3.27). Catalysed by anthranilate synthase component I: trpE.
Step 2: Anthranilate <=> N-(5-Phospho-D-ribosyl)anthranilate. Reaction R01073.
Step 3: N-(5-Phospho-D-ribosyl)anthranilate <=> 1-(2-Carboxyphenylamino)-1-deoxy-D-ribulose 5-phosphate. Reaction R03509.
Step 4: 1-(2-Carboxyphenylamino)-1-deoxy-D-ribulose 5-phosphate <=> Indoleglycerol phosphate. 1-(2-Carboxyphenylamino)-1-deoxy-D-ribulose 5-phosphate <=> Indoleglycerol phosphate + CO2 + H2O (R03508, EC 4.1.1.48). Catalysed by indole-3-glycerol phosphate synthase: trpC (LDFHOB_05900).
Step 5: Indoleglycerol phosphate <=> L-Tryptophan. L-Serine + Indoleglycerol phosphate <=> L-Tryptophan + D-Glyceraldehyde 3-phosphate + H2O (R02722, EC 4.2.1.20). Catalysed by tryptophan synthase alpha chain: trpA (LDFHOB_11345).

[Leucine biosynthesis, 2-oxoisovalerate => 2-oxoisocaproate (module M00432, complete in this genome)]
Step 1: 3-Methyl-2-oxobutanoic acid + Acetyl-CoA <=> alpha-Isopropylmalate. alpha-Isopropylmalate + CoA <=> Acetyl-CoA + 3-Methyl-2-oxobutanoic acid + H2O (R01213, EC 2.3.3.13). Catalysed by 2-isopropylmalate synthase: cimA (LDFHOB_09235), leuA (LDFHOB_11360).
Step 2: alpha-Isopropylmalate => (2R,3S)-3-Isopropylmalate. alpha-Isopropylmalate <=> 2-Isopropylmaleate + H2O (R03968, EC 4.2.1.33). Catalysed by 3-isopropylmalate/(R)-2-methylmalate dehydratase small subunit: LDFHOB_08950. Then: (2R,3S)-3-Isopropylmalate <=> 2-Isopropylmaleate + H2O (R04001, EC 4.2.1.33). Catalysed by 3-isopropylmalate/(R)-2-methylmalate dehydratase small subunit: LDFHOB_08950.
Step 3: (2R,3S)-3-Isopropylmalate <=> 4-Methyl-2-oxopentanoate. (2R,3S)-3-Isopropylmalate + NAD+ <=> (2S)-2-Isopropyl-3-oxosuccinate + NADH + H+ (R04426, EC 1.1.1.85). Catalysed by 3-isopropylmalate dehydrogenase: leuB (LDFHOB_10225). Then: 4-Methyl-2-oxopentanoate + CO2 <=> (2S)-2-Isopropyl-3-oxosuccinate (R01652). Non-enzymatic.

[dTDP-L-Rha biosynthesis, Glc-1P => dTDP-L-Rha (module M00793, complete in this genome)]
Step 1: D-Glucose 1-phosphate <=> dTDP-glucose. dTTP + D-Glucose 1-phosphate <=> Diphosphate + dTDP-glucose (R02328, EC 2.7.7.24). Catalysed by glucose-1-phosphate thymidylyltransferase: rfbA (LDFHOB_08405).
Step 2: dTDP-glucose <=> dTDP-4-oxo-6-deoxy-D-glucose. dTDP-glucose <=> dTDP-4-oxo-6-deoxy-D-glucose + H2O (R06513, EC 4.2.1.46). Catalysed by dTDP-glucose 4,6-dehydratase: rfbB (LDFHOB_10615).
Step 3: dTDP-4-oxo-6-deoxy-D-glucose <=> dTDP-4-dehydro-beta-L-rhamnose (R06514, EC 5.1.3.13). Catalysed by dTDP-4-dehydrorhamnose 3,5-epimerase: rfbC (LDFHOB_10610).
Step 4: dTDP-4-dehydro-beta-L-rhamnose <=> dTDP-L-rhamnose. dTDP-L-rhamnose + NADP+ <=> dTDP-4-dehydro-beta-L-rhamnose + NADPH + H+ (R02777, EC 1.1.1.133). Catalysed by dTDP-4-dehydrorhamnose reductase: rfbD (LDFHOB_08410).

[Pentose phosphate pathway, non-oxidative phase, fructose-6P => ribose-5P (module M00007, complete in this genome)]
Step 1: D-Fructose 6-phosphate + D-Glyceraldehyde 3-phosphate <=> D-Erythrose 4-phosphate + D-Xylulose 5-phosphate. Reaction R01067.
Step 2: D-Erythrose 4-phosphate + D-Fructose 6-phosphate <=> Sedoheptulose 7-phosphate + D-Glyceraldehyde 3-phosphate. Sedoheptulose 7-phosphate + D-Glyceraldehyde 3-phosphate <=> D-Erythrose 4-phosphate + D-Fructose 6-phosphate (R08575, EC 2.2.1.2). Catalysed by transaldolase: fsa (LDFHOB_04090).
Step 3: Sedoheptulose 7-phosphate + D-Glyceraldehyde 3-phosphate <=> D-Ribose 5-phosphate + D-Xylulose 5-phosphate. Reaction R01641.
Step 4: D-Xylulose 5-phosphate <=> D-Ribulose 5-phosphate. D-Ribulose 5-phosphate <=> D-Xylulose 5-phosphate (R01529, EC 5.1.3.1). Catalysed by ribulose-phosphate 3-epimerase: rpe (LDFHOB_05555).
Step 5: D-Ribulose 5-phosphate <=> D-Ribose 5-phosphate. D-Ribose 5-phosphate <=> D-Ribulose 5-phosphate (R01056, EC 5.3.1.6). Catalysed by ribose 5-phosphate isomerase B: rpiB (LDFHOB_13940).

[Biotin biosynthesis, pimeloyl-ACP/CoA => biotin (module M00123, complete in this genome)]
Step 1: Pimeloyl-[acyl-carrier protein] <=> 8-Amino-7-oxononanoate. Reaction R10124.
Step 2: New starting compound: Pimeloyl-CoA <=> 8-Amino-7-oxononanoate. Reaction R03210.
Step 3: 8-Amino-7-oxononanoate <=> 7,8-Diaminononanoate. S-Adenosyl-L-methionine + 8-Amino-7-oxononanoate <=> S-Adenosyl-4-methylthio-2-oxobutanoate + 7,8-Diaminononanoate (R03231, EC 2.6.1.62). Catalysed by adenosylmethionine---8-amino-7-oxononanoate aminotransferase: bioA (LDFHOB_05570).
Step 4: 7,8-Diaminononanoate <=> Dethiobiotin. ATP + 7,8-Diaminononanoate + CO2 <=> ADP + Orthophosphate + Dethiobiotin (R03182, EC 6.3.3.3). Catalysed by dethiobiotin synthetase: bioD (LDFHOB_05710).
Step 5: Dethiobiotin <=> Biotin. Dethiobiotin + Sulfur donor + 2 S-Adenosyl-L-methionine + 2 e- + 2 H+ <=> Biotin + 2 L-Methionine + 2 5'-Deoxyadenosine (R01078, EC 2.8.1.6). Catalysed by biotin synthase: bioB (LDFHOB_06550).

[Phosphatidylcholine (PC) biosynthesis, PE => PC (module M00091, complete in this genome)]
Step 1: Phosphatidylethanolamine <=> Phosphatidyl-N-methylethanolamine. S-Adenosyl-L-methionine + Phosphatidylethanolamine <=> S-Adenosyl-L-homocysteine + Phosphatidyl-N-methylethanolamine (R02056, EC 2.1.1.17). Catalysed by phosphatidylethanolamine/phosphatidyl-N-methylethanolamine N-methyltransferase: LDFHOB_03440.
Step 2: Phosphatidyl-N-methylethanolamine <=> Phosphatidyl-N-dimethylethanolamine. S-Adenosyl-L-methionine + Phosphatidyl-N-methylethanolamine <=> S-Adenosyl-L-homocysteine + Phosphatidyl-N-dimethylethanolamine (R03424, EC 2.1.1.71). Catalysed by phosphatidylethanolamine/phosphatidyl-N-methylethanolamine N-methyltransferase: LDFHOB_03440.
Step 3: Phosphatidyl-N-dimethylethanolamine <=> Phosphatidylcholine. S-Adenosyl-L-methionine + Phosphatidyl-N-dimethylethanolamine <=> S-Adenosyl-L-homocysteine + Phosphatidylcholine (R01320, EC 2.1.1.71). Catalysed by phosphatidylethanolamine/phosphatidyl-N-methylethanolamine N-methyltransferase: LDFHOB_03440.

[Glycogen biosynthesis, glucose-1P => glycogen/starch (module M00854, complete in this genome)]
Step 1: D-Glucose 1-phosphate <=> UDP-glucose. UTP + D-Glucose 1-phosphate <=> Diphosphate + UDP-glucose (R00289, EC 2.7.7.9). Catalysed by UTP--glucose-1-phosphate uridylyltransferase: galU (LDFHOB_13170).
Step 2: UDP-glucose <=> Amylose. Reaction R00292.
Step 3: From the substrate of step 1: D-Glucose 1-phosphate <=> ADP-glucose. ATP + D-Glucose 1-phosphate <=> Diphosphate + ADP-glucose (R00948, EC 2.7.7.27). Catalysed by glucose-1-phosphate adenylyltransferase: LDFHOB_11015.
Step 4: ADP-glucose <=> Amylose. Reaction R02421.
Step 5: Amylose <=> Starch (R02110, EC 2.4.1.18). Catalysed by 1,4-alpha-glucan branching enzyme: glgB (LDFHOB_00255).

[CMP-KDO biosynthesis, ribulose-5P => CMP-KDO (module M00063, complete in this genome)]
Step 1: D-Ribulose 5-phosphate <=> D-Arabinose 5-phosphate. Reaction R01530.
Step 2: D-Arabinose 5-phosphate <=> 3-Deoxy-D-manno-octulosonate 8-phosphate. 3-Deoxy-D-manno-octulosonate 8-phosphate + Orthophosphate <=> Phosphoenolpyruvate + D-Arabinose 5-phosphate + H2O (R03254, EC 2.5.1.55). Catalysed by 2-dehydro-3-deoxyphosphooctonate aldolase (KDO 8-P synthase): kdsA (LDFHOB_10425).
Step 3: 3-Deoxy-D-manno-octulosonate 8-phosphate <=> 3-Deoxy-D-manno-octulosonate. Reaction R03350.
Step 4: 3-Deoxy-D-manno-octulosonate <=> CMP-3-deoxy-D-manno-octulosonate. CTP + 3-Deoxy-D-manno-octulosonate <=> Diphosphate + CMP-3-deoxy-D-manno-octulosonate (R03351, EC 2.7.7.38). Catalysed by 3-deoxy-manno-octulosonate cytidylyltransferase (CMP-KDO synthetase): kdsB (LDFHOB_04950).

[Entner-Doudoroff pathway, glucose-6P => glyceraldehyde-3P + pyruvate (module M00008, complete in this genome)]
Step 1: beta-D-Glucose 6-phosphate <=> D-Glucono-1,5-lactone 6-phosphate. beta-D-Glucose 6-phosphate + NADP+ <=> D-Glucono-1,5-lactone 6-phosphate + NADPH + H+ (R02736, EC 1.1.1.363, 1.1.1.49). Catalysed by glucose-6-phosphate 1-dehydrogenase: zwf (LDFHOB_14355).
Step 2: D-Glucono-1,5-lactone 6-phosphate <=> 6-Phospho-D-gluconate. Reaction R02035.
Step 3: 6-Phospho-D-gluconate <=> 2-Dehydro-3-deoxy-6-phospho-D-gluconate. 6-Phospho-D-gluconate <=> 2-Dehydro-3-deoxy-6-phospho-D-gluconate + H2O (R02036, EC 4.2.1.12). Catalysed by phosphogluconate dehydratase: edd (LDFHOB_03330).
Step 4: 2-Dehydro-3-deoxy-6-phospho-D-gluconate <=> D-Glyceraldehyde 3-phosphate + Pyruvate. Reaction R05605.

[Heme biosynthesis, plants and bacteria, glutamate => heme (module M00121, partly present)]
Step 1: L-Glutamate <=> L-Glutamyl-tRNA(Glu). tRNA(Glu) + L-Glutamate + ATP <=> L-Glutamyl-tRNA(Glu) + Diphosphate + AMP (R05578, EC 6.1.1.17). Catalysed by glutamyl-tRNA synthetase: gltX (LDFHOB_04510).
Step 2: L-Glutamyl-tRNA(Glu) <=> (S)-4-Amino-5-oxopentanoate. L-Glutamyl-tRNA(Glu) + NADPH + H+ <=> (S)-4-Amino-5-oxopentanoate + tRNA(Glu) + NADP+ (R04109, EC 1.2.1.70). Catalysed by glutamyl-tRNA reductase: hemA (LDFHOB_10235).
Step 3: (S)-4-Amino-5-oxopentanoate <=> 5-Aminolevulinate. 5-Aminolevulinate <=> (S)-4-Amino-5-oxopentanoate (R02272, EC 5.4.3.8). Catalysed by glutamate-1-semialdehyde 2,1-aminomutase: hemL (LDFHOB_00745).
Step 4: 5-Aminolevulinate <=> Porphobilinogen. 2 5-Aminolevulinate <=> Porphobilinogen + 2 H2O (R00036, EC 4.2.1.24). Catalysed by porphobilinogen synthase: hemB (LDFHOB_02865).
Step 5: Porphobilinogen <=> Hydroxymethylbilane. 4 Porphobilinogen + H2O <=> Hydroxymethylbilane + 4 Ammonia (R00084, EC 2.5.1.61). Catalysed by hydroxymethylbilane synthase: hemC (LDFHOB_10650).
Step 6: Hydroxymethylbilane <=> Uroporphyrinogen III. Reaction R03165.
Step 7: Uroporphyrinogen III <=> Coproporphyrinogen III. Uroporphyrinogen III <=> Coproporphyrinogen III + 4 CO2 (R03197, EC 4.1.1.37). Catalysed by uroporphyrinogen decarboxylase: hemE (LDFHOB_13770).
Step 8: Coproporphyrinogen III <=> Protoporphyrinogen IX. Reaction R03220 or R06895.
Step 9: Protoporphyrinogen IX <=> Protoporphyrin. Protoporphyrinogen IX + 3 Oxygen <=> Protoporphyrin + 3 Hydrogen peroxide (R03222, EC 1.3.3.4). Catalysed by protoporphyrinogen/coproporphyrinogen III oxidase: hemG (LDFHOB_11255).
Step 10: Protoporphyrin <=> Heme. Protoporphyrin + Fe2+ <=> Heme + 2 H+ (R00310, EC 4.98.1.1). Catalysed by protoporphyrin/coproporphyrin ferrochelatase: hemH (LDFHOB_02740).

[Heme biosynthesis, bacteria, glutamyl-tRNA => coproporphyrin III => heme (module M00926, partly present)]
Step 1: L-Glutamyl-tRNA(Glu) <=> (S)-4-Amino-5-oxopentanoate. Reaction R04109 (hemA), as in step 2 of module M00121.
Step 2: (S)-4-Amino-5-oxopentanoate <=> 5-Aminolevulinate. Reaction R02272 (hemL), as in step 3 of module M00121.
Step 3: 5-Aminolevulinate <=> Porphobilinogen. Reaction R00036 (hemB), as in step 4 of module M00121.
Step 4: Porphobilinogen <=> Hydroxymethylbilane. Reaction R00084 (hemC), as in step 5 of module M00121.
Step 5: Hydroxymethylbilane <=> Uroporphyrinogen III. Reaction R03165.
Step 6: Uroporphyrinogen III <=> Coproporphyrinogen III. Reaction R03197 (hemE), as in step 7 of module M00121.
Step 7: Coproporphyrinogen III <=> Coproporphyrin III. Coproporphyrinogen III + 3 Oxygen <=> Coproporphyrin III + 3 Hydrogen peroxide (R04178, EC 1.3.3.15). Catalysed by protoporphyrinogen/coproporphyrinogen III oxidase: hemG.
Step 8: Coproporphyrin III <=> Fe-coproporphyrin III. Fe-coproporphyrin III + 2 H+ <=> Coproporphyrin III + Fe2+ (R11329, EC 4.99.1.9). Catalysed by protoporphyrin/coproporphyrin ferrochelatase: hemH.
Step 9: Fe-coproporphyrin III <=> Heme. Reaction R11522.

[Histidine biosynthesis, PRPP => histidine (module M00026, partly present)]
Step 1: 5-Phospho-alpha-D-ribose 1-diphosphate <=> 1-(5-Phospho-D-ribosyl)-ATP. 1-(5-Phospho-D-ribosyl)-ATP + Diphosphate <=> ATP + 5-Phospho-alpha-D-ribose 1-diphosphate (R01071, EC 2.4.2.17). Catalysed by ATP phosphoribosyltransferase: hisG (LDFHOB_06570).
Step 2: 1-(5-Phospho-D-ribosyl)-ATP <=> Phosphoribosyl-AMP. Reaction R04035.
Step 3: Phosphoribosyl-AMP <=> 5-(5-Phospho-D-ribosylaminoformimino)-1-(5-phosphoribosyl)-imidazole-4-carboxamide. Phosphoribosyl-AMP + H2O <=> 5-(5-Phospho-D-ribosylaminoformimino)-1-(5-phosphoribosyl)-imidazole-4-carboxamide (R04037, EC 3.5.4.19). Catalysed by phosphoribosyl-AMP cyclohydrolase: hisI (LDFHOB_06575).
Step 4: 5-(5-Phospho-D-ribosylaminoformimino)-1-(5-phosphoribosyl)-imidazole-4-carboxamide <=> N-(5'-Phospho-D-1'-ribulosylformimino)-5-amino-1-(5''-phospho-D-ribosyl)-4-imidazolecarboxamide (R04640, EC 5.3.1.16). Catalysed by phosphoribosylformimino-5-aminoimidazole carboxamide ribotide isomerase: hisA (LDFHOB_13300).
Step 5: N-(5'-Phospho-D-1'-ribulosylformimino)-5-amino-1-(5''-phospho-D-ribosyl)-4-imidazolecarboxamide <=> D-erythro-1-(Imidazol-4-yl)glycerol 3-phosphate. N-(5'-Phospho-D-1'-ribulosylformimino)-5-amino-1-(5''-phospho-D-ribosyl)-4-imidazolecarboxamide + L-Glutamine <=> D-erythro-1-(Imidazol-4-yl)glycerol 3-phosphate + 1-(5'-Phosphoribosyl)-5-amino-4-imidazolecarboxamide + L-Glutamate (R04558, EC 4.3.2.10). Catalysed by imidazole glycerol-phosphate synthase subunit HisF: hisH (LDFHOB_06135).
Step 6: D-erythro-1-(Imidazol-4-yl)glycerol 3-phosphate <=> 3-(Imidazol-4-yl)-2-oxopropyl phosphate. Reaction R03457.
Step 7: 3-(Imidazol-4-yl)-2-oxopropyl phosphate <=> L-Histidinol phosphate. Reaction R03243.
Step 8: L-Histidinol phosphate <=> L-Histidinol. Reaction R03013.
Step 9: L-Histidinol <=> L-Histidinal. L-Histidinol + NAD+ <=> L-Histidinal + NADH + H+ (R03012, EC 1.1.1.23). Catalysed by histidinol dehydrogenase: LDFHOB_07220.
Step 10: L-Histidinal <=> L-Histidine. L-Histidinal + H2O + NAD+ <=> L-Histidine + NADH + H+ (R01163, EC 1.1.1.23). Catalysed by histidinol dehydrogenase: LDFHOB_07220.

[PreQ1 biosynthesis, GTP => 7-Aminomethyl-7-deazaguanine (module M00988, partly present)]
Step 1: GTP <=> Formamidopyrimidine nucleoside triphosphate. GTP + H2O <=> Formamidopyrimidine nucleoside triphosphate (R00428, EC 3.5.4.16). Catalysed by GTP cyclohydrolase IB: LDFHOB_07785.
Step 2: Formamidopyrimidine nucleoside triphosphate <=> 2,5-Diaminopyrimidine nucleoside triphosphate. Formamidopyrimidine nucleoside triphosphate + H2O <=> 2,5-Diaminopyrimidine nucleoside triphosphate + Formate (R05046, EC 3.5.4.16). Catalysed by GTP cyclohydrolase IB: LDFHOB_07785.
Step 3: 2,5-Diaminopyrimidine nucleoside triphosphate <=> 2,5-Diamino-6-(5'-triphosphoryl-3',4'-trihydroxy-2'-oxopentyl)-amino-4-oxopyrimidine (R05048, EC 3.5.4.16). Catalysed by GTP cyclohydrolase IB: LDFHOB_07785.
Step 4: 2,5-Diamino-6-(5'-triphosphoryl-3',4'-trihydroxy-2'-oxopentyl)-amino-4-oxopyrimidine <=> 7,8-Dihydroneopterin 3'-triphosphate. 7,8-Dihydroneopterin 3'-triphosphate + H2O <=> 2,5-Diamino-6-(5'-triphosphoryl-3',4'-trihydroxy-2'-oxopentyl)-amino-4-oxopyrimidine (R04639, EC 3.5.4.16). Catalysed by GTP cyclohydrolase IB: LDFHOB_07785.
Step 5: 7,8-Dihydroneopterin 3'-triphosphate <=> 6-Carboxy-5,6,7,8-tetrahydropterin. 7,8-Dihydroneopterin 3'-triphosphate + H2O <=> 6-Carboxy-5,6,7,8-tetrahydropterin + Acetaldehyde + Triphosphate (R09959, EC 4.1.2.50). Catalysed by 6-pyruvoyltetrahydropterin/6-carboxytetrahydropterin synthase: queD (LDFHOB_07385).
Step 6: 6-Carboxy-5,6,7,8-tetrahydropterin <=> 7-Carboxy-7-carbaguanine. Reaction R10002.
Step 7: 7-Carboxy-7-carbaguanine <=> 7-Cyano-7-carbaguanine. 2 ATP + Ammonia + 7-Carboxy-7-carbaguanine <=> 2 AMP + 2 Diphosphate + 7-Cyano-7-carbaguanine (R09978, EC 6.3.4.20). Catalysed by 7-cyano-7-deazaguanine synthase: queC (LDFHOB_11980).
Step 8: 7-Cyano-7-carbaguanine <=> 7-Aminomethyl-7-carbaguanine. Reaction R07605.

[KDO2-lipid A biosynthesis, Raetz pathway, LpxL-LpxM type (module M00060, partly present)]
Step 1: UDP-N-acetyl-alpha-D-glucosamine <=> UDP-3-O-(3-hydroxytetradecanoyl)-N-acetylglucosamine. (3R)-3-Hydroxytetradecanoyl-[acyl-carrier protein] + UDP-N-acetyl-alpha-D-glucosamine <=> Acyl-carrier protein + UDP-3-O-(3-hydroxytetradecanoyl)-N-acetylglucosamine (R04567, EC 2.3.1.129). Catalysed by UDP-N-acetylglucosamine acyltransferase: lpxA (LDFHOB_07980).
Step 2: UDP-3-O-(3-hydroxytetradecanoyl)-N-acetylglucosamine <=> UDP-3-O-(3-hydroxytetradecanoyl)-D-glucosamine. UDP-3-O-(3-hydroxytetradecanoyl)-N-acetylglucosamine + H2O <=> UDP-3-O-(3-hydroxytetradecanoyl)-D-glucosamine + Acetate (R04587, EC 3.5.1.108). Catalysed by UDP-3-O-[3-hydroxymyristoyl] N-acetylglucosamine deacetylase: lpxC (LDFHOB_09410).
Step 3: UDP-3-O-(3-hydroxytetradecanoyl)-D-glucosamine <=> UDP-2,3-bis(3-hydroxytetradecanoyl)glucosamine. UDP-3-O-(3-hydroxytetradecanoyl)-D-glucosamine + (3R)-3-Hydroxytetradecanoyl-[acyl-carrier protein] <=> UDP-2,3-bis(3-hydroxytetradecanoyl)glucosamine + Acyl-carrier protein (R04550, EC 2.3.1.191). Catalysed by UDP-3-O-[3-hydroxymyristoyl] glucosamine N-acyltransferase: lpxD (LDFHOB_13140).
Step 4: UDP-2,3-bis(3-hydroxytetradecanoyl)glucosamine <=> Lipid X. Reaction R04549.
